Generated by homology with MetaCyc database (JunGeng/Microbiota-D3): photosynthetic 3-hydroxybutanoate biosynthesis (engineered)
Organism: Enterococcus faecalis V583
3 reactions and 3 genes.

reaction | equation | compartment | EC | gene rule | PMID
2PGADEHYDRAT-RXN: enolase;phosphoglycerate enolase;phosphopyruvate hydratase | 2-phospho-D-glycerate <=> phosphoenolpyruvate + H2O | system | 4.2.1.11 | NP_815637.1 | -
PEPDEPHOS-RXN: pyruvate kinase | ADP + phosphoenolpyruvate + H+ => ATP + pyruvate | system | 2.7.1.40 | NP_814779.1 | -
PYRUVDEH-RXN: pyruvate dehydrogenase | coenzyme A + NAD+ + pyruvate => acetyl-CoA + CO2 + NADH | system | - | NP_815074.1 | -